Pathway: Biosynthesis of secondary metabolites - Agrobacterium sp. 13-2099-1-2 (part 1 of 2)
KEGG pathway agrz01110
Organism: Agrobacterium sp. 13-2099-1-2 (Prokaryotes > Bacteria > Alphaproteobacteria > Agrobacterium)
Projected from a reference pathway through KEGG orthologs, so not all of it need apply to this organism.
Class: Pathway map

Valine/isoleucine biosynthesis, pyruvate => valine / 2-oxobutanoate => isoleucine (module M00019, complete in this genome):
(1) Pyruvate <=> (S)-2-Acetolactate. (S)-2-Acetolactate + CO2 <=> 2 Pyruvate (R00226, EC 2.2.1.6). Catalysed by acetolactate synthase I/II/III large subunit: A6U84_07995, A6U84_08450; acetolactate synthase I/III small subunit: ilvN (A6U84_07990).
(2) (S)-2-Acetolactate <=> 3-Hydroxy-3-methyl-2-oxobutanoic acid (R05071, EC 1.1.1.86). Catalysed by ketol-acid reductoisomerase: ilvC (A6U84_07895).
(3) 3-Hydroxy-3-methyl-2-oxobutanoic acid <=> (R)-2,3-Dihydroxy-3-methylbutanoate. (R)-2,3-Dihydroxy-3-methylbutanoate + NADP+ <=> 3-Hydroxy-3-methyl-2-oxobutanoic acid + NADPH + H+ (R04440, EC 1.1.1.86). Catalysed by ketol-acid reductoisomerase: ilvC.
- Alternative to steps 2-3: (S)-2-Acetolactate => (R)-2,3-Dihydroxy-3-methylbutanoate. (R)-2,3-Dihydroxy-3-methylbutanoate + NADP+ <=> (S)-2-Acetolactate + NADPH + H+ (R04439, EC 1.1.1.86). Catalysed by ketol-acid reductoisomerase: ilvC.
(4) (R)-2,3-Dihydroxy-3-methylbutanoate <=> 3-Methyl-2-oxobutanoic acid. (R)-2,3-Dihydroxy-3-methylbutanoate <=> 3-Methyl-2-oxobutanoic acid + H2O (R04441, EC 4.2.1.9). Catalysed by dihydroxy-acid dehydratase: ilvD (A6U84_07485).
(5) 3-Methyl-2-oxobutanoic acid <=> L-Valine. L-Valine + 2-Oxoglutarate <=> 3-Methyl-2-oxobutanoic acid + L-Glutamate (R01214, EC 2.6.1.42). Catalysed by branched-chain amino acid aminotransferase: A6U84_02475.
(6) New starting compound: 2-Oxobutanoate <=> (S)-2-Aceto-2-hydroxybutanoate. Pyruvate + 2-Oxobutanoate <=> (S)-2-Aceto-2-hydroxybutanoate + CO2 (R08648, EC 2.2.1.6). Catalysed by acetolactate synthase I/II/III large subunit: A6U84_07995, A6U84_08450; acetolactate synthase I/III small subunit: ilvN.
(7) (S)-2-Aceto-2-hydroxybutanoate <=> (R)-3-Hydroxy-3-methyl-2-oxopentanoate (R05069, EC 1.1.1.86). Catalysed by ketol-acid reductoisomerase: ilvC.
(8) (R)-3-Hydroxy-3-methyl-2-oxopentanoate <=> (R)-2,3-Dihydroxy-3-methylpentanoate. (R)-2,3-Dihydroxy-3-methylpentanoate + NADP+ <=> (R)-3-Hydroxy-3-methyl-2-oxopentanoate + NADPH + H+ (R05068, EC 1.1.1.86). Catalysed by ketol-acid reductoisomerase: ilvC.
(9) (R)-2,3-Dihydroxy-3-methylpentanoate <=> (S)-3-Methyl-2-oxopentanoic acid. (R)-2,3-Dihydroxy-3-methylpentanoate <=> (S)-3-Methyl-2-oxopentanoic acid + H2O (R05070, EC 4.2.1.9). Catalysed by dihydroxy-acid dehydratase: ilvD.
(10) (S)-3-Methyl-2-oxopentanoic acid <=> L-Isoleucine. L-Isoleucine + 2-Oxoglutarate <=> (S)-3-Methyl-2-oxopentanoic acid + L-Glutamate (R02199, EC 2.6.1.42). Catalysed by branched-chain amino acid aminotransferase: A6U84_02475.

Histidine biosynthesis, PRPP => histidine (module M00026, complete in this genome):
(1) 5-Phospho-alpha-D-ribose 1-diphosphate <=> 1-(5-Phospho-D-ribosyl)-ATP. 1-(5-Phospho-D-ribosyl)-ATP + Diphosphate <=> ATP + 5-Phospho-alpha-D-ribose 1-diphosphate (R01071, EC 2.4.2.17). Catalysed by ATP phosphoribosyltransferase: hisG (A6U84_01525); ATP phosphoribosyltransferase regulatory subunit: A6U84_01520.
(2) 1-(5-Phospho-D-ribosyl)-ATP <=> Phosphoribosyl-AMP. 1-(5-Phospho-D-ribosyl)-ATP + H2O <=> Phosphoribosyl-AMP + Diphosphate (R04035, EC 3.6.1.31). Catalysed by phosphoribosyl-ATP pyrophosphohydrolase: A6U84_12180.
(3) Phosphoribosyl-AMP <=> 5-(5-Phospho-D-ribosylaminoformimino)-1-(5-phosphoribosyl)-imidazole-4-carboxamide. Phosphoribosyl-AMP + H2O <=> 5-(5-Phospho-D-ribosylaminoformimino)-1-(5-phosphoribosyl)-imidazole-4-carboxamide (R04037, EC 3.5.4.19). Catalysed by phosphoribosyl-AMP cyclohydrolase: hisI (A6U84_06740).
(4) 5-(5-Phospho-D-ribosylaminoformimino)-1-(5-phosphoribosyl)-imidazole-4-carboxamide <=> N-(5'-Phospho-D-1'-ribulosylformimino)-5-amino-1-(5''-phospho-D-ribosyl)-4-imidazolecarboxamide (R04640, EC 5.3.1.16). Catalysed by phosphoribosylformimino-5-aminoimidazole carboxamide ribotide isomerase: hisA (A6U84_12190).
(5) N-(5'-Phospho-D-1'-ribulosylformimino)-5-amino-1-(5''-phospho-D-ribosyl)-4-imidazolecarboxamide <=> D-erythro-1-(Imidazol-4-yl)glycerol 3-phosphate. N-(5'-Phospho-D-1'-ribulosylformimino)-5-amino-1-(5''-phospho-D-ribosyl)-4-imidazolecarboxamide + L-Glutamine <=> D-erythro-1-(Imidazol-4-yl)glycerol 3-phosphate + 1-(5'-Phosphoribosyl)-5-amino-4-imidazolecarboxamide + L-Glutamate (R04558, EC 4.3.2.10). Catalysed by imidazole glycerol-phosphate synthase subunit HisF: hisF (A6U84_12185); imidazole glycerol-phosphate synthase subunit HisH: hisH (A6U84_12195).
(6) D-erythro-1-(Imidazol-4-yl)glycerol 3-phosphate <=> 3-(Imidazol-4-yl)-2-oxopropyl phosphate. D-erythro-1-(Imidazol-4-yl)glycerol 3-phosphate <=> 3-(Imidazol-4-yl)-2-oxopropyl phosphate + H2O (R03457, EC 4.2.1.19). Catalysed by imidazoleglycerol-phosphate dehydratase: hisB (A6U84_12205).
(7) 3-(Imidazol-4-yl)-2-oxopropyl phosphate <=> L-Histidinol phosphate. L-Histidinol phosphate + 2-Oxoglutarate <=> 3-(Imidazol-4-yl)-2-oxopropyl phosphate + L-Glutamate (R03243, EC 2.6.1.9). Catalysed by histidinol-phosphate aminotransferase: A6U84_03190, hisC (A6U84_17015).
(8) L-Histidinol phosphate <=> L-Histidinol. L-Histidinol phosphate + H2O <=> L-Histidinol + Orthophosphate (R03013, EC 3.1.3.15). Catalysed by histidinol-phosphatase: hisN (A6U84_18020).
(9) L-Histidinol <=> L-Histidinal. L-Histidinol + NAD+ <=> L-Histidinal + NADH + H+ (R03012, EC 1.1.1.23). Catalysed by histidinol dehydrogenase: hisD (A6U84_00840).
(10) L-Histidinal <=> L-Histidine. L-Histidinal + H2O + NAD+ <=> L-Histidine + NADH + H+ (R01163, EC 1.1.1.23). Catalysed by histidinol dehydrogenase: hisD.

Shikimate pathway, phosphoenolpyruvate + erythrose-4P => chorismate (module M00022, complete in this genome):
(1) Phosphoenolpyruvate + D-Erythrose 4-phosphate <=> 2-Dehydro-3-deoxy-D-arabino-heptonate 7-phosphate. Phosphoenolpyruvate + D-Erythrose 4-phosphate + H2O <=> 2-Dehydro-3-deoxy-D-arabino-heptonate 7-phosphate + Orthophosphate (R01826, EC 2.5.1.54). Catalysed by 3-deoxy-7-phosphoheptulonate synthase: A6U84_06085.
(2) 2-Dehydro-3-deoxy-D-arabino-heptonate 7-phosphate <=> 3-Dehydroquinate. 2-Dehydro-3-deoxy-D-arabino-heptonate 7-phosphate <=> 3-Dehydroquinate + Orthophosphate (R03083, EC 4.2.3.4). Catalysed by 3-dehydroquinate synthase: aroB (A6U84_17080).
(3) 3-Dehydroquinate <=> 3-Dehydroshikimate. 3-Dehydroquinate <=> 3-Dehydroshikimate + H2O (R03084, EC 4.2.1.10). Catalysed by 3-dehydroquinate dehydratase II: aroQ (A6U84_04815), aroQ (A6U84_20960).
(4) 3-Dehydroshikimate <=> Shikimate. Shikimate + NADP+ <=> 3-Dehydroshikimate + NADPH + H+ (R02413, EC 1.1.1.25). Catalysed by shikimate dehydrogenase: A6U84_12005.
(5) Shikimate <=> Shikimate 3-phosphate. ATP + Shikimate <=> ADP + Shikimate 3-phosphate (R02412, EC 2.7.1.71). Catalysed by shikimate kinase: A6U84_17085.
(6) Shikimate 3-phosphate <=> 5-O-(1-Carboxyvinyl)-3-phosphoshikimate. Phosphoenolpyruvate + Shikimate 3-phosphate <=> Orthophosphate + 5-O-(1-Carboxyvinyl)-3-phosphoshikimate (R03460, EC 2.5.1.19). Catalysed by 3-phosphoshikimate 1-carboxyvinyltransferase: A6U84_01320.
(7) 5-O-(1-Carboxyvinyl)-3-phosphoshikimate <=> Chorismate. 5-O-(1-Carboxyvinyl)-3-phosphoshikimate <=> Chorismate + Orthophosphate (R01714, EC 4.2.3.5). Catalysed by chorismate synthase: aroC (A6U84_01885).

Tryptophan biosynthesis, chorismate => tryptophan (module M00023, complete in this genome):
(1) Chorismate <=> Anthranilate. Chorismate + Ammonia <=> Anthranilate + Pyruvate + H2O (R00985, EC 4.1.3.27). Catalysed by anthranilate synthase: A6U84_09210. Alternatively: Chorismate + L-Glutamine <=> Anthranilate + Pyruvate + L-Glutamate (R00986, EC 4.1.3.27). Catalysed by anthranilate synthase: A6U84_09210.
(2) Anthranilate <=> N-(5-Phospho-D-ribosyl)anthranilate. N-(5-Phospho-D-ribosyl)anthranilate + Diphosphate <=> Anthranilate + 5-Phospho-alpha-D-ribose 1-diphosphate (R01073, EC 2.4.2.18). Catalysed by anthranilate phosphoribosyltransferase: trpD (A6U84_06435).
(3) N-(5-Phospho-D-ribosyl)anthranilate <=> 1-(2-Carboxyphenylamino)-1-deoxy-D-ribulose 5-phosphate (R03509, EC 5.3.1.24). Catalysed by phosphoribosylanthranilate isomerase: A6U84_12075.
(4) 1-(2-Carboxyphenylamino)-1-deoxy-D-ribulose 5-phosphate <=> Indoleglycerol phosphate. 1-(2-Carboxyphenylamino)-1-deoxy-D-ribulose 5-phosphate <=> Indoleglycerol phosphate + CO2 + H2O (R03508, EC 4.1.1.48). Catalysed by indole-3-glycerol phosphate synthase: trpC (A6U84_06440).
(5) Indoleglycerol phosphate <=> L-Tryptophan. L-Serine + Indoleglycerol phosphate <=> L-Tryptophan + D-Glyceraldehyde 3-phosphate + H2O (R02722, EC 4.2.1.20). Catalysed by tryptophan synthase alpha chain: trpA (A6U84_12085); tryptophan synthase beta chain: trpB (A6U84_12080).

Glyoxylate cycle (module M00012, complete in this genome):
(1) Acetyl-CoA + Oxaloacetate <=> Citrate. Citrate + CoA <=> Acetyl-CoA + H2O + Oxaloacetate (R00351, EC 2.3.3.1). Catalysed by citrate synthase: gltA (A6U84_05095).
(2) Citrate <=> cis-Aconitate. Citrate <=> cis-Aconitate + H2O (R01325, EC 4.2.1.3). Catalysed by aconitate hydratase 2 / 2-methylisocitrate dehydratase: A6U84_19985; aconitate hydratase A / 2-methylisocitrate dehydratase: acnA (A6U84_11265).
(3) cis-Aconitate <=> Isocitrate. Isocitrate <=> cis-Aconitate + H2O (R01900, EC 4.2.1.3). Catalysed by aconitate hydratase 2 / 2-methylisocitrate dehydratase: A6U84_19985; aconitate hydratase A / 2-methylisocitrate dehydratase: acnA.
(4) Isocitrate <=> Glyoxylate. Isocitrate <=> Succinate + Glyoxylate (R00479, EC 4.1.3.1). Catalysed by isocitrate/methylisocitrate lyase: aceA (A6U84_01185).
(5) Acetyl-CoA + Glyoxylate <=> (S)-Malate. (S)-Malate + CoA <=> Acetyl-CoA + H2O + Glyoxylate (R00472, EC 2.3.3.9). Catalysed by malate synthase: A6U84_12225.
(6) (S)-Malate <=> Oxaloacetate. (S)-Malate + NAD+ <=> Oxaloacetate + NADH + H+ (R00342, EC 1.1.1.37). Catalysed by malate dehydrogenase: mdh (A6U84_11025).

Threonine biosynthesis, aspartate => homoserine => threonine (module M00018, complete in this genome):
(1) L-Aspartate <=> 4-Phospho-L-aspartate. ATP + L-Aspartate <=> ADP + 4-Phospho-L-aspartate (R00480, EC 2.7.2.4). Catalysed by aspartate kinase: A6U84_19525.
(2) 4-Phospho-L-aspartate <=> L-Aspartate 4-semialdehyde. L-Aspartate 4-semialdehyde + Orthophosphate + NADP+ <=> 4-Phospho-L-aspartate + NADPH + H+ (R02291, EC 1.2.1.11). Catalysed by aspartate-semialdehyde dehydrogenase: A6U84_10180.
(3) L-Aspartate 4-semialdehyde <=> L-Homoserine. L-Homoserine + NAD+ <=> L-Aspartate 4-semialdehyde + NADH + H+ (R01773, EC 1.1.1.3). Catalysed by homoserine dehydrogenase: A6U84_05985. Alternatively: L-Homoserine + NADP+ <=> L-Aspartate 4-semialdehyde + NADPH + H+ (R01775, EC 1.1.1.3). Catalysed by homoserine dehydrogenase: A6U84_05985.
(4) L-Homoserine <=> O-Phospho-L-homoserine. ATP + L-Homoserine <=> ADP + O-Phospho-L-homoserine (R01771, EC 2.7.1.39). Catalysed by homoserine kinase type II: A6U84_02010.
(5) O-Phospho-L-homoserine <=> L-Threonine. O-Phospho-L-homoserine + H2O <=> L-Threonine + Orthophosphate (R01466, EC 4.2.3.1). Catalysed by threonine synthase: thrC (A6U84_02065).

Leucine biosynthesis, 2-oxoisovalerate => 2-oxoisocaproate (module M00432, complete in this genome):
(1) 3-Methyl-2-oxobutanoic acid + Acetyl-CoA <=> alpha-Isopropylmalate. alpha-Isopropylmalate + CoA <=> Acetyl-CoA + 3-Methyl-2-oxobutanoic acid + H2O (R01213, EC 2.3.3.13). Catalysed by 2-isopropylmalate synthase: leuA (A6U84_09090).
(2) alpha-Isopropylmalate <=> (2R,3S)-3-Isopropylmalate. alpha-Isopropylmalate <=> 2-Isopropylmaleate + H2O (R03968, EC 4.2.1.33). Catalysed by 3-isopropylmalate/(R)-2-methylmalate dehydratase large subunit: leuC (A6U84_11385); 3-isopropylmalate/(R)-2-methylmalate dehydratase small subunit: leuD (A6U84_11770). Then: (2R,3S)-3-Isopropylmalate <=> 2-Isopropylmaleate + H2O (R04001, EC 4.2.1.33). Catalysed by 3-isopropylmalate/(R)-2-methylmalate dehydratase large subunit: leuC; 3-isopropylmalate/(R)-2-methylmalate dehydratase small subunit: leuD.
(3) (2R,3S)-3-Isopropylmalate => 4-Methyl-2-oxopentanoate. (2R,3S)-3-Isopropylmalate + NAD+ <=> (2S)-2-Isopropyl-3-oxosuccinate + NADH + H+ (R04426, EC 1.1.1.85). Catalysed by 3-isopropylmalate dehydrogenase: leuB (A6U84_11775). Then: 4-Methyl-2-oxopentanoate + CO2 <=> (2S)-2-Isopropyl-3-oxosuccinate (R01652). Non-enzymatic.

Cysteine biosynthesis, serine => cysteine (module M00021, complete in this genome):
(1) L-Serine <=> O-Acetyl-L-serine. L-Serine + Acetyl-CoA <=> O-Acetyl-L-serine + CoA (R00586, EC 2.3.1.30). Catalysed by serine O-acetyltransferase: cysE (A6U84_05920).
(2) O-Acetyl-L-serine + Hydrogen sulfide <=> L-Cysteine. O-Acetyl-L-serine + Hydrogen sulfide <=> L-Cysteine + Acetate (R00897, EC 2.5.1.47). Catalysed by cysteine synthase: A6U84_04250, cysK (A6U84_13470).

Riboflavin biosynthesis, plants and bacteria, GTP => riboflavin/FMN/FAD (module M00125, partly present):
(1) GTP <=> 2,5-Diamino-6-(5-phospho-D-ribosylamino)pyrimidin-4(3H)-one. GTP + 4 H2O <=> Formate + 2,5-Diamino-6-(5-phospho-D-ribosylamino)pyrimidin-4(3H)-one + 2 Orthophosphate (R00425, EC 3.5.4.25). Catalysed by 3,4-dihydroxy 2-butanone 4-phosphate synthase / GTP cyclohydrolase II: ribB (A6U84_01880).
(2) 2,5-Diamino-6-(5-phospho-D-ribosylamino)pyrimidin-4(3H)-one <=> 5-Amino-6-(5'-phosphoribosylamino)uracil. 2,5-Diamino-6-(5-phospho-D-ribosylamino)pyrimidin-4(3H)-one + H2O <=> 5-Amino-6-(5'-phosphoribosylamino)uracil + Ammonia (R03459, EC 3.5.4.26). Catalysed by diaminohydroxyphosphoribosylaminopyrimidine deaminase / 5-amino-6-(5-phosphoribosylamino)uracil reductase: ribD (A6U84_04055).
(3) 5-Amino-6-(5'-phosphoribosylamino)uracil <=> 5-Amino-6-(5'-phospho-D-ribitylamino)uracil. 5-Amino-6-(5'-phospho-D-ribitylamino)uracil + NADP+ <=> 5-Amino-6-(5'-phosphoribosylamino)uracil + NADPH + H+ (R03458, EC 1.1.1.193). Catalysed by diaminohydroxyphosphoribosylaminopyrimidine deaminase / 5-amino-6-(5-phosphoribosylamino)uracil reductase: ribD.
(4) 5-Amino-6-(5'-phospho-D-ribitylamino)uracil <=> 5-Amino-6-(1-D-ribitylamino)uracil. Reaction R07280. No gene is listed for this step.
(5) New starting compound: D-Ribulose 5-phosphate <=> L-3,4-Dihydroxybutan-2-one 4-phosphate. D-Ribulose 5-phosphate <=> L-3,4-Dihydroxybutan-2-one 4-phosphate + Formate (R07281, EC 4.1.99.12). Catalysed by 3,4-dihydroxy 2-butanone 4-phosphate synthase: ribB (A6U84_24855); 3,4-dihydroxy 2-butanone 4-phosphate synthase / GTP cyclohydrolase II: ribB.
(6) 5-Amino-6-(1-D-ribitylamino)uracil + L-3,4-Dihydroxybutan-2-one 4-phosphate <=> 6,7-Dimethyl-8-(D-ribityl)lumazine. 5-Amino-6-(1-D-ribitylamino)uracil + L-3,4-Dihydroxybutan-2-one 4-phosphate <=> 6,7-Dimethyl-8-(D-ribityl)lumazine + 2 H2O + Orthophosphate (R04457, EC 2.5.1.78). Catalysed by 6,7-dimethyl-8-ribityllumazine synthase: ribH (A6U84_04070).
(7) 6,7-Dimethyl-8-(D-ribityl)lumazine <=> Riboflavin. 2 6,7-Dimethyl-8-(D-ribityl)lumazine <=> Riboflavin + 5-Amino-6-(1-D-ribitylamino)uracil (R00066, EC 2.5.1.9). Catalysed by riboflavin synthase: A6U84_04060.
(8) Riboflavin <=> FMN. ATP + Riboflavin <=> ADP + FMN (R00549, EC 2.7.1.26). Catalysed by riboflavin kinase / FMN adenylyltransferase: A6U84_01555.
(9) FMN <=> FAD. ATP + FMN <=> Diphosphate + FAD (R00161, EC 2.7.7.2). Catalysed by riboflavin kinase / FMN adenylyltransferase: A6U84_01555.

Heme biosynthesis, plants and bacteria, glutamate => heme (module M00121, partly present):
(1) L-Glutamate <=> L-Glutamyl-tRNA(Glu). tRNA(Glu) + L-Glutamate + ATP <=> L-Glutamyl-tRNA(Glu) + Diphosphate + AMP (R05578, EC 6.1.1.17). Catalysed by glutamyl-tRNA synthetase: gltX (A6U84_20690).
(2) L-Glutamyl-tRNA(Glu) <=> (S)-4-Amino-5-oxopentanoate. Reaction R04109. No gene is listed for this step.
(3) (S)-4-Amino-5-oxopentanoate <=> 5-Aminolevulinate. 5-Aminolevulinate <=> (S)-4-Amino-5-oxopentanoate (R02272, EC 5.4.3.8). Catalysed by glutamate-1-semialdehyde 2,1-aminomutase: A6U84_13910.
(4) 5-Aminolevulinate <=> Porphobilinogen. 2 5-Aminolevulinate <=> Porphobilinogen + 2 H2O (R00036, EC 4.2.1.24). Catalysed by porphobilinogen synthase: hemB (A6U84_04020).
(5) Porphobilinogen <=> Hydroxymethylbilane. 4 Porphobilinogen + H2O <=> Hydroxymethylbilane + 4 Ammonia (R00084, EC 2.5.1.61). Catalysed by hydroxymethylbilane synthase: hemC (A6U84_11095).
(6) Hydroxymethylbilane <=> Uroporphyrinogen III. Reaction R03165. No gene is listed for this step.
(7) Uroporphyrinogen III <=> Coproporphyrinogen III. Uroporphyrinogen III <=> Coproporphyrinogen III + 4 CO2 (R03197, EC 4.1.1.37). Catalysed by uroporphyrinogen decarboxylase: hemE (A6U84_11990).
(8) Coproporphyrinogen III <=> Protoporphyrinogen IX. Coproporphyrinogen III + Oxygen <=> Protoporphyrinogen IX + 2 CO2 + 2 H2O (R03220, EC 1.3.3.3). Catalysed by coproporphyrinogen III oxidase: hemF (A6U84_09010). Alternatively: Coproporphyrinogen III + 2 S-Adenosyl-L-methionine <=> Protoporphyrinogen IX + 2 CO2 + 2 L-Methionine + 2 5'-Deoxyadenosine (R06895, EC 1.3.98.3). Catalysed by oxygen-independent coproporphyrinogen III oxidase: hemN (A6U84_06040).
(9) Protoporphyrinogen IX => Protoporphyrin. Protoporphyrinogen IX + 3 Acceptor <=> Protoporphyrin + 3 Reduced acceptor (R12605, EC 1.3.99.-). Catalysed by protoporphyrinogen IX oxidase: hemJ (A6U84_11985).
(10) Protoporphyrin <=> Heme. Protoporphyrin + Fe2+ <=> Heme + 2 H+ (R00310, EC 4.98.1.1). Catalysed by protoporphyrin/coproporphyrin ferrochelatase: hemH (A6U84_17535).

C5 isoprenoid biosynthesis, non-mevalonate pathway (module M00096, partly present):
(1) D-Glyceraldehyde 3-phosphate + Pyruvate <=> 1-Deoxy-D-xylulose 5-phosphate. Pyruvate + D-Glyceraldehyde 3-phosphate <=> 1-Deoxy-D-xylulose 5-phosphate + CO2 (R05636, EC 2.2.1.7). Catalysed by 1-deoxy-D-xylulose-5-phosphate synthase: dxs (A6U84_01840).
(2) 1-Deoxy-D-xylulose 5-phosphate <=> 2-C-Methyl-D-erythritol 4-phosphate. 2-C-Methyl-D-erythritol 4-phosphate + NADP+ <=> 1-Deoxy-D-xylulose 5-phosphate + NADPH + H+ (R05688, EC 1.1.1.267). Catalysed by 1-deoxy-D-xylulose-5-phosphate reductoisomerase: dxr (A6U84_10895).
(3) 2-C-Methyl-D-erythritol 4-phosphate <=> 4-(Cytidine 5'-diphospho)-2-C-methyl-D-erythritol. 2-C-Methyl-D-erythritol 4-phosphate + CTP <=> 4-(Cytidine 5'-diphospho)-2-C-methyl-D-erythritol + Diphosphate (R05633, EC 2.7.7.60). Catalysed by 2-C-methyl-D-erythritol 4-phosphate cytidylyltransferase / 2-C-methyl-D-erythritol 2,4-cyclodiphosphate synthase: A6U84_05200.
(4) 4-(Cytidine 5'-diphospho)-2-C-methyl-D-erythritol <=> 2-Phospho-4-(cytidine 5'-diphospho)-2-C-methyl-D-erythritol. 4-(Cytidine 5'-diphospho)-2-C-methyl-D-erythritol + ATP <=> 2-Phospho-4-(cytidine 5'-diphospho)-2-C-methyl-D-erythritol + ADP (R05634, EC 2.7.1.148). Catalysed by 4-diphosphocytidyl-2-C-methyl-D-erythritol kinase: A6U84_01275.
(5) 2-Phospho-4-(cytidine 5'-diphospho)-2-C-methyl-D-erythritol <=> 2-C-Methyl-D-erythritol 2,4-cyclodiphosphate. 2-Phospho-4-(cytidine 5'-diphospho)-2-C-methyl-D-erythritol <=> 2-C-Methyl-D-erythritol 2,4-cyclodiphosphate + CMP (R05637, EC 4.6.1.12). Catalysed by 2-C-methyl-D-erythritol 4-phosphate cytidylyltransferase / 2-C-methyl-D-erythritol 2,4-cyclodiphosphate synthase: A6U84_05200.
(6) 2-C-Methyl-D-erythritol 2,4-cyclodiphosphate <=> 1-Hydroxy-2-methyl-2-butenyl 4-diphosphate. 2-C-Methyl-D-erythritol 2,4-cyclodiphosphate + 2 Reduced ferredoxin <=> 1-Hydroxy-2-methyl-2-butenyl 4-diphosphate + H2O + 2 Oxidized ferredoxin (R08689, EC 1.17.7.1). Catalysed by (E)-4-hydroxy-3-methylbut-2-enyl-diphosphate synthase: ispG (A6U84_11450). Alternatively: 1-Hydroxy-2-methyl-2-butenyl 4-diphosphate + H2O + Oxidized flavodoxin <=> 2-C-Methyl-D-erythritol 2,4-cyclodiphosphate + Reduced flavodoxin (R10859, EC 1.17.7.3). Catalysed by (E)-4-hydroxy-3-methylbut-2-enyl-diphosphate synthase: ispG.
(7) 1-Hydroxy-2-methyl-2-butenyl 4-diphosphate <=> Isopentenyl diphosphate. 1-Hydroxy-2-methyl-2-butenyl 4-diphosphate + 2 Reduced ferredoxin + 2 H+ <=> Isopentenyl diphosphate + 2 Oxidized ferredoxin + H2O (R05884, EC 1.17.7.4). Catalysed by 4-hydroxy-3-methylbut-2-en-1-yl diphosphate reductase: ispH (A6U84_02005).
(8) Isopentenyl diphosphate <=> Dimethylallyl diphosphate. Reaction R01123. No gene is listed for this step.

Lysine biosynthesis, DAP aminotransferase pathway, aspartate => lysine (module M00527, partly present):
(1) L-Aspartate <=> 4-Phospho-L-aspartate. Reaction R00480 (A6U84_19525), as in step 1 of module M00018.
(2) 4-Phospho-L-aspartate <=> L-Aspartate 4-semialdehyde. Reaction R02291 (A6U84_10180), as in step 2 of module M00018.
(3) L-Aspartate 4-semialdehyde <=> (2S,4S)-4-Hydroxy-2,3,4,5-tetrahydrodipicolinate. L-Aspartate 4-semialdehyde + Pyruvate <=> (2S,4S)-4-Hydroxy-2,3,4,5-tetrahydrodipicolinate + H2O (R10147, EC 4.3.3.7). Catalysed by 4-hydroxy-tetrahydrodipicolinate synthase: A6U84_02605, dapA (A6U84_03365), A6U84_10235, A6U84_17845, A6U84_24410, A6U84_24625.
(4) (2S,4S)-4-Hydroxy-2,3,4,5-tetrahydrodipicolinate <=> 2,3,4,5-Tetrahydrodipicolinate. 2,3,4,5-Tetrahydrodipicolinate + NAD+ + H2O <=> (2S,4S)-4-Hydroxy-2,3,4,5-tetrahydrodipicolinate + NADH + H+ (R04198, EC 1.17.1.8). Catalysed by 4-hydroxy-tetrahydrodipicolinate reductase: dapB (A6U84_12865). Alternatively: 2,3,4,5-Tetrahydrodipicolinate + NADP+ + H2O <=> (2S,4S)-4-Hydroxy-2,3,4,5-tetrahydrodipicolinate + NADPH + H+ (R04199, EC 1.17.1.8). Catalysed by 4-hydroxy-tetrahydrodipicolinate reductase: dapB.
(5) 2,3,4,5-Tetrahydrodipicolinate <=> LL-2,6-Diaminoheptanedioate. Reaction R07613. No gene is listed for this step.
(6) LL-2,6-Diaminoheptanedioate <=> meso-2,6-Diaminoheptanedioate (R02735, EC 5.1.1.7). Catalysed by diaminopimelate epimerase: dapF (A6U84_11320).
(7) meso-2,6-Diaminoheptanedioate <=> L-Lysine. meso-2,6-Diaminoheptanedioate <=> L-Lysine + CO2 (R00451, EC 4.1.1.20). Catalysed by diaminopimelate decarboxylase: A6U84_06385, lysA (A6U84_16950).

Siroheme biosynthesis, glutamyl-tRNA => siroheme (module M00846, partly present):
(1) L-Glutamyl-tRNA(Glu) <=> (S)-4-Amino-5-oxopentanoate. Reaction R04109. No gene is listed for this step.
(2) (S)-4-Amino-5-oxopentanoate <=> 5-Aminolevulinate. Reaction R02272 (A6U84_13910), as in step 3 of module M00121.
(3) 5-Aminolevulinate <=> Porphobilinogen. Reaction R00036 (hemB), as in step 4 of module M00121.
(4) Porphobilinogen <=> Hydroxymethylbilane. Reaction R00084 (hemC), as in step 5 of module M00121.
(5) Hydroxymethylbilane <=> Uroporphyrinogen III. Reaction R03165. No gene is listed for this step.
(6) Uroporphyrinogen III <=> Precorrin 2. 2 S-Adenosyl-L-methionine + Uroporphyrinogen III <=> 2 S-Adenosyl-L-homocysteine + Precorrin 2 (R03194, EC 2.1.1.107). Catalysed by uroporphyrin-III C-methyltransferase / precorrin-2 dehydrogenase / sirohydrochlorin ferrochelatase: cysG (A6U84_05255), cysG (A6U84_18090); uroporphyrin-III C-methyltransferase: cobA (A6U84_11790).
(7) Precorrin 2 <=> Sirohydrochlorin. Precorrin 2 + NAD+ <=> Sirohydrochlorin + NADH + H+ (R03947, EC 1.3.1.76). Catalysed by uroporphyrin-III C-methyltransferase / precorrin-2 dehydrogenase / sirohydrochlorin ferrochelatase: cysG.
(8) Sirohydrochlorin <=> Siroheme. Siroheme + 2 H+ <=> Fe2+ + Sirohydrochlorin (R02864, EC 4.99.1.4). Catalysed by uroporphyrin-III C-methyltransferase / precorrin-2 dehydrogenase / sirohydrochlorin ferrochelatase: cysG.

Ubiquinone biosynthesis, prokaryotes, chorismate (+ polyprenyl-PP) => ubiquinol (module M00117, partly present):
(1) Chorismate <=> 4-Hydroxybenzoate. Reaction R01302. No gene is listed for this step.
(2) 4-Hydroxybenzoate + all-trans-Polyprenyl diphosphate <=> 4-Hydroxy-3-polyprenylbenzoate. all-trans-Polyprenyl diphosphate + 4-Hydroxybenzoate <=> 4-Hydroxy-3-polyprenylbenzoate + Diphosphate (R05000, EC 2.5.1.39). Catalysed by 4-hydroxybenzoate polyprenyltransferase: ubiA (A6U84_01380).
(3) 4-Hydroxy-3-polyprenylbenzoate <=> 2-Polyprenylphenol. Reaction R04985. No gene is listed for this step.
(4) 2-Polyprenylphenol <=> 2-Polyprenyl-6-hydroxyphenol. Reaction R08768. No gene is listed for this step.
(5) 2-Polyprenyl-6-hydroxyphenol <=> 2-Polyprenyl-6-methoxyphenol. 2-Polyprenyl-6-hydroxyphenol + S-Adenosyl-L-methionine <=> 2-Polyprenyl-6-methoxyphenol + S-Adenosyl-L-homocysteine (R08769, EC 2.1.1.222). Catalysed by 2-polyprenyl-6-hydroxyphenyl methylase / 3-demethylubiquinone-9 3-methyltransferase: ubiG (A6U84_16540).
(6) 2-Polyprenyl-6-methoxyphenol <=> 2-Methoxy-6-all-trans-polyprenyl-1,4-benzoquinol. 2-Polyprenyl-6-methoxyphenol + Oxygen <=> 2-Methoxy-6-all-trans-polyprenyl-1,4-benzoquinol + H2O (R12658, EC 1.14.13.-). Catalysed by 2-octaprenyl-6-methoxyphenol hydroxylase: A6U84_06965, A6U84_11590.
(7) 2-Methoxy-6-all-trans-polyprenyl-1,4-benzoquinol <=> 5-Methoxy-2-methyl-3-(all-trans-polyprenyl)benzene-1,4-diol. S-Adenosyl-L-methionine + 2-Methoxy-6-all-trans-polyprenyl-1,4-benzoquinol <=> S-Adenosyl-L-homocysteine + 5-Methoxy-2-methyl-3-(all-trans-polyprenyl)benzene-1,4-diol (R09737, EC 2.1.1.201). Catalysed by demethylmenaquinone methyltransferase / 2-methoxy-6-polyprenyl-1,4-benzoquinol methylase: ubiE (A6U84_13510).
(8) 5-Methoxy-2-methyl-3-(all-trans-polyprenyl)benzene-1,4-diol <=> 3-Demethylubiquinol. Reaction R12067. No gene is listed for this step.
(9) 3-Demethylubiquinol <=> Ubiquinol. S-Adenosyl-L-methionine + 3-Demethylubiquinol <=> S-Adenosyl-L-homocysteine + Ubiquinol (R12657, EC 2.1.1.64). Catalysed by 2-polyprenyl-6-hydroxyphenyl methylase / 3-demethylubiquinone-9 3-methyltransferase: ubiG.

Ornithine-ammonia cycle (module M00978, partly present):
(1) Ammonia <=> L-Glutamine. ATP + L-Glutamate + Ammonia <=> ADP + Orthophosphate + L-Glutamine (R00253, EC 6.3.1.2). Catalysed by glutamine synthetase: A6U84_01160, glnA (A6U84_06845), A6U84_08510, A6U84_09795, A6U84_12910, glnT (A6U84_17810).
(2) L-Glutamine <=> Carbamoyl phosphate. 2 ATP + L-Glutamine + HCO3- + H2O <=> 2 ADP + Orthophosphate + L-Glutamate + Carbamoyl phosphate (R00575, EC 6.3.5.5). Catalysed by carbamoyl-phosphate synthase large subunit: carB (A6U84_08680); carbamoyl-phosphate synthase small subunit: carA (A6U84_08645).
(3) Carbamoyl phosphate <=> L-Citrulline. Carbamoyl phosphate + L-Ornithine <=> Orthophosphate + L-Citrulline (R01398, EC 2.1.3.3). Catalysed by ornithine carbamoyltransferase: argF (A6U84_00515).
(4) L-Citrulline <=> N-(L-Arginino)succinate. ATP + L-Citrulline + L-Aspartate <=> AMP + Diphosphate + N-(L-Arginino)succinate (R01954, EC 6.3.4.5). Catalysed by argininosuccinate synthase: A6U84_11175.
(5) N-(L-Arginino)succinate <=> L-Arginine. N-(L-Arginino)succinate <=> Fumarate + L-Arginine (R01086, EC 4.3.2.1). Catalysed by argininosuccinate lyase: argH (A6U84_16940), argH (A6U84_21675).
(6) L-Arginine <=> CO2 + Ammonia. Reaction R13308. No gene is listed for this step.

Phenylalanine biosynthesis, chorismate => phenylpyruvate => phenylalanine (module M00024, partly present):
(1) Chorismate <=> Prephenate (R01715, EC 5.4.99.5). Catalysed by chorismate mutase: A6U84_11335.
(2) Prephenate <=> Phenylpyruvate. Prephenate <=> Phenylpyruvate + H2O + CO2 (R01373, EC 4.2.1.51). Catalysed by prephenate dehydratase: A6U84_12465.
(3) Phenylpyruvate <=> L-Phenylalanine. L-Phenylalanine + 2-Oxoglutarate <=> Phenylpyruvate + L-Glutamate (R00694, EC 2.6.1.1, 2.6.1.9). Catalysed by aspartate aminotransferase: A6U84_08760, A6U84_18335, A6U84_25360; histidinol-phosphate aminotransferase: A6U84_03190, hisC.

Pantothenate biosynthesis, valine/L-aspartate => pantothenate (module M00119, partly present):
(1) L-Valine <=> 3-Methyl-2-oxobutanoic acid. Reaction R01214 (A6U84_02475), as in step 5 of module M00019.
(2) 3-Methyl-2-oxobutanoic acid <=> 2-Dehydropantoate. 5,10-Methylenetetrahydrofolate + 3-Methyl-2-oxobutanoic acid + H2O <=> Tetrahydrofolate + 2-Dehydropantoate (R01226, EC 2.1.2.11). Catalysed by 3-methyl-2-oxobutanoate hydroxymethyltransferase: panB (A6U84_16425).
(3) 2-Dehydropantoate <=> (R)-Pantoate. Reaction R02472. No gene is listed for this step.
(4) New starting compound: L-Aspartate <=> beta-Alanine. Reaction R00489. No gene is listed for this step.
(5) (R)-Pantoate + beta-Alanine <=> Pantothenate. ATP + (R)-Pantoate + beta-Alanine <=> AMP + Diphosphate + Pantothenate (R02473, EC 6.3.2.1). Catalysed by pantoate--beta-alanine ligase: panC (A6U84_16420).

Trehalose biosynthesis, D-glucose-1P => trehalose (module M00565, partly present):
(1) D-Glucose 1-phosphate <=> ADP-glucose. ATP + D-Glucose 1-phosphate <=> Diphosphate + ADP-glucose (R00948, EC 2.7.7.27). Catalysed by glucose-1-phosphate adenylyltransferase: glgC (A6U84_19075).
(2) ADP-glucose <=> Amylose. ADP-glucose + Amylose <=> ADP + Amylose (R02421, EC 2.4.1.21). Catalysed by starch synthase: glgA (A6U84_19070), glgA (A6U84_22540).
(3) Amylose <=> Starch (R02110, EC 2.4.1.18). Catalysed by 1,4-alpha-glucan branching enzyme: glgB (A6U84_19080).
(4) Starch <=> Maltodextrin. Reaction R11261. No gene is listed for this step.
(5) Maltodextrin <=> 1-alpha-D-[(1->4)-alpha-D-Glucosyl](n-1)-alpha-D-glucopyranoside. Reaction R01824. No gene is listed for this step.
(6) 1-alpha-D-[(1->4)-alpha-D-Glucosyl](n-1)-alpha-D-glucopyranoside <=> alpha,alpha-Trehalose. Reaction R11256. No gene is listed for this step.

C10-C20 isoprenoid biosynthesis, bacteria (module M00364, partly present):
(1) Dimethylallyl diphosphate + Isopentenyl diphosphate <=> Geranyl diphosphate. Dimethylallyl diphosphate + Isopentenyl diphosphate <=> Diphosphate + Geranyl diphosphate (R01658, EC 2.5.1.1). Catalysed by farnesyl diphosphate synthase: A6U84_11440.
(2) Geranyl diphosphate + Isopentenyl diphosphate <=> trans,trans-Farnesyl diphosphate. Geranyl diphosphate + Isopentenyl diphosphate <=> Diphosphate + trans,trans-Farnesyl diphosphate (R02003, EC 2.5.1.10). Catalysed by farnesyl diphosphate synthase: A6U84_11440.
(3) trans,trans-Farnesyl diphosphate + Isopentenyl diphosphate <=> Geranylgeranyl diphosphate. Reaction R02061. No gene is listed for this step.

Further reactions:
- Geranylgeranyl diphosphate <=> Prephytoene diphosphate. 2 Geranylgeranyl diphosphate <=> Diphosphate + Prephytoene diphosphate (R02065, EC 2.5.1.32). Catalysed by 15-cis-phytoene synthase: A6U84_05875.
- Prephytoene diphosphate <=> 15-cis-Phytoene. Prephytoene diphosphate <=> Diphosphate + 15-cis-Phytoene (R04218, EC 2.5.1.32). Catalysed by 15-cis-phytoene synthase: A6U84_05875.
- Acetyl-CoA <=> Acetoacetyl-CoA. 2 Acetyl-CoA <=> CoA + Acetoacetyl-CoA (R00238, EC 2.3.1.9). Catalysed by acetyl-CoA C-acetyltransferase: A6U84_00670, A6U84_11660, A6U84_13640, A6U84_16385.
- (5S,6S)-6-Amino-5-hydroxycyclohexa-1,3-diene-1-carboxylate <=> (1R,6S)-6-Amino-5-oxocyclohex-2-ene-1-carboxylate (R09707, EC 5.3.3.17). Catalysed by trans-2,3-dihydro-3-hydroxyanthranilate isomerase: A6U84_04885.
- 2-Phosphoglycolate <=> Glycolate. 2-Phosphoglycolate + H2O <=> Glycolate + Orthophosphate (R01334, EC 3.1.3.18). Catalysed by phosphoglycolate phosphatase: A6U84_01615, A6U84_05345, A6U84_06105.
- Glycolate + Oxygen <=> Glyoxylate + Hydrogen peroxide (R00475, EC 1.1.3.15). Catalysed by glycolate dehydrogenase FAD-linked subunit: A6U84_01450; glycolate dehydrogenase FAD-binding subunit: glcE (A6U84_01455); glycolate dehydrogenase iron-sulfur subunit: glcF (A6U84_01460).
- Hydrogen peroxide <=> Oxygen. 2 Hydrogen peroxide <=> Oxygen + 2 H2O (R00009, EC 1.11.1.6). Catalysed by catalase: catE (A6U84_22035), catE (A6U84_22495).
- Glycine <=> L-Serine. 5,10-Methylenetetrahydrofolate + Glycine + H2O <=> Tetrahydrofolate + L-Serine (R00945, EC 2.1.2.1). Catalysed by glycine hydroxymethyltransferase: A6U84_04045.
- Hydroxypyruvate <=> D-Glycerate. D-Glycerate + NAD+ <=> Hydroxypyruvate + NADH + H+ (R01388, EC 1.1.1.26, 1.1.1.81). Catalysed by glyoxylate reductase: A6U84_12355; glyoxylate/hydroxypyruvate reductase: A6U84_16020, A6U84_18935.
- Hydroxypyruvate <=> D-Glycerate. D-Glycerate + NADP+ <=> Hydroxypyruvate + NADPH + H+ (R01392, EC 1.1.1.79, 1.1.1.81). Catalysed by glyoxylate/hydroxypyruvate reductase: A6U84_16020, A6U84_18935.
- Glycine <=> Ammonia. Glycine + Tetrahydrofolate + NAD+ <=> 5,10-Methylenetetrahydrofolate + Ammonia + CO2 + NADH + H+ (R01221, EC 1.4.1.27). Catalysed by glycine cleavage system P protein (glycine dehydrogenase): gcvP (A6U84_05295); dihydrolipoyl dehydrogenase: lpdA (A6U84_05155), lpdA (A6U84_10990); glycine cleavage system T protein (aminomethyltransferase): gcvT (A6U84_05305); glycine cleavage system H protein: gcvH (A6U84_05300).
- Demethylmenaquinol <=> Menaquinol. Demethylmenaquinol + S-Adenosyl-L-methionine <=> Menaquinol + S-Adenosyl-L-homocysteine (R09736, EC 2.1.1.163). Catalysed by demethylmenaquinone methyltransferase / 2-methoxy-6-polyprenyl-1,4-benzoquinol methylase: ubiE.
- D-Mannose 6-phosphate <=> D-Mannose 1-phosphate (R01818, EC 5.4.2.8). Catalysed by phosphomannomutase: uppO (A6U84_09610).
- L-Galactose <=> L-Galactono-1,4-lactone. L-Galactose + NAD+ <=> L-Galactono-1,4-lactone + NADH + H+ (R07675, EC 1.1.1.122). Catalysed by D-threo-aldose 1-dehydrogenase: A6U84_11900, A6U84_20090.
- Glycine <=> 5-Aminolevulinate. Succinyl-CoA + Glycine <=> 5-Aminolevulinate + CoA + CO2 (R00830, EC 2.3.1.37). Catalysed by 5-aminolevulinate synthase: hemA (A6U84_10900), hemA (A6U84_24795).
- Anthraniloyl-CoA <=> 2-Methylquinolin-4-ol. Anthraniloyl-CoA + 2 Malonyl-CoA <=> 2-Methylquinolin-4-ol + 3 CO2 + 3 CoA (R12049, EC 2.3.1.-). Catalysed by acyl carrier protein: A6U84_03720.
- Indoleglycerol phosphate <=> Indole. Indoleglycerol phosphate <=> Indole + D-Glyceraldehyde 3-phosphate (R02340, EC 4.2.1.20). Catalysed by tryptophan synthase alpha chain: trpA; tryptophan synthase beta chain: trpB.
- L-Methionine <=> S-Adenosyl-L-methionine. Orthophosphate + Diphosphate + S-Adenosyl-L-methionine <=> ATP + L-Methionine + H2O (R00177, EC 2.5.1.6). Catalysed by S-adenosylmethionine synthetase: metK (A6U84_00190).
- dTDP-4-oxo-6-deoxy-D-glucose <=> dTDP-4-dehydro-beta-L-rhamnose (R06514, EC 5.1.3.13). Catalysed by dTDP-4-dehydrorhamnose 3,5-epimerase: rfbC (A6U84_13925).
- L-Arogenate <=> L-Tyrosine. L-Arogenate + NAD+ <=> L-Tyrosine + CO2 + NADH + H+ (R00732, EC 1.3.1.43). Catalysed by cyclohexadieny/prephenate dehydrogenase: A6U84_17010.
- L-Arogenate <=> L-Phenylalanine. L-Arogenate <=> L-Phenylalanine + H2O + CO2 (R00691, EC 4.2.1.51). Catalysed by prephenate dehydratase: A6U84_12465.
- 3-Dehydroshikimate <=> 3,4-Dihydroxybenzoate. 3-Dehydroshikimate <=> 3,4-Dihydroxybenzoate + H2O (R01627, EC 4.2.1.118). Catalysed by 3-dehydroshikimate dehydratase: A6U84_20950.
- L-Glutamate + L-Cysteine => gamma-L-Glutamyl-L-cysteine. ATP + L-Glutamate + L-Cysteine <=> ADP + Orthophosphate + gamma-L-Glutamyl-L-cysteine (R00894, EC 6.3.2.2). Catalysed by glutamate---cysteine ligase: A6U84_01405.
- trans,trans-Farnesyl diphosphate <=> di-trans,poly-cis-Undecaprenyl diphosphate. trans,trans-Farnesyl diphosphate + 8 Isopentenyl diphosphate <=> di-trans,poly-cis-Undecaprenyl diphosphate + 8 Diphosphate (R06447, EC 2.5.1.31). Catalysed by undecaprenyl diphosphate synthase: A6U84_05050.
- trans,trans-Farnesyl diphosphate <=> all-trans-Octaprenyl diphosphate. trans,trans-Farnesyl diphosphate + 5 Isopentenyl diphosphate <=> all-trans-Octaprenyl diphosphate + 5 Diphosphate (R09248, EC 2.5.1.90). Catalysed by octaprenyl-diphosphate synthase: A6U84_01285.
- Acyl-carrier protein + Malonyl-CoA <=> Malonyl-[acyl-carrier protein]. Malonyl-CoA + Acyl-carrier protein <=> CoA + Malonyl-[acyl-carrier protein] (R01626, EC 2.3.1.39). Catalysed by [acyl-carrier-protein] S-malonyltransferase: fabD (A6U84_03710).
- Acetyl-CoA <=> Malonyl-CoA. ATP + Acetyl-CoA + HCO3- <=> ADP + Orthophosphate + Malonyl-CoA (R00742, EC 6.4.1.2). Catalysed by acetyl-CoA carboxylase, biotin carboxylase subunit: accC (A6U84_04805), A6U84_18310; acetyl-CoA carboxylase carboxyl transferase subunit alpha: A6U84_17100; acetyl-CoA carboxylase carboxyl transferase subunit beta: accD (A6U84_12090); acetyl-CoA carboxylase biotin carboxyl carrier protein: accB (A6U84_04810); acetyl-CoA/propionyl-CoA/long-chain acyl-CoA carboxylase, biotin carboxylase, biotin carboxyl carrier protein: A6U84_18160.
- Acetaldehyde <=> Acetate. Acetaldehyde + NAD+ + H2O <=> Acetate + NADH + H+ (R00710, EC 1.2.1.3). Catalysed by aldehyde dehydrogenase (NAD+): A6U84_16030, A6U84_25050.
- Acetate <=> Acetyl-CoA. ATP + Acetate + CoA <=> AMP + Diphosphate + Acetyl-CoA (R00235, EC 6.2.1.1). Catalysed by acetyl-CoA synthetase: acs (A6U84_11545).
- cis-beta-D-Glucosyl-2-hydroxycinnamate <=> cis-2-Hydroxycinnamate. cis-beta-D-Glucosyl-2-hydroxycinnamate + H2O <=> cis-2-Hydroxycinnamate + D-Glucose (R04998, EC 3.2.1.21). Catalysed by beta-glucosidase: A6U84_20735.
- Acetaldehyde <=> Acetate. Acetaldehyde + NADP+ + H2O <=> Acetate + NADPH + H+ (R00711, EC 1.2.1.-). Catalysed by aldehyde dehydrogenase: A6U84_08885.
- Malonyl-CoA <=> Dodecanoyl-[acyl-carrier protein]. Malonyl-CoA + Acetyl-CoA <=> Dodecanoyl-[acyl-carrier protein] (R11671). Catalysed by 3-oxoacyl-[acyl-carrier protein] reductase: A6U84_03075, fabG (A6U84_03715), A6U84_13805, A6U84_20075; enoyl-[acyl-carrier protein] reductase I: fabI (A6U84_01905), fabI (A6U84_12700); [acyl-carrier-protein] S-malonyltransferase: fabD.
